Biotin metabolism in Bacillus thuringiensis (strain Al Hakam)
Subsystem of Path2Models BMID000000140824, a genome-scale metabolic model of Bacillus thuringiensis (strain Al Hakam). It holds 17 reactions and 18 genes.
The model assigns no subsystems; reactions are grouped by the KEGG pathway of their KEGG reaction, so a group may be only a fragment of its pathway. Arrows are two-way because the pipeline did not curate directions.

1. Biotinyl-5'-AMP:apo-[carboxylase] ligase (AMP-forming), EC 6.3.4.10, 6.3.4.11, 6.3.4.15, 6.3.4.9
   H(+) + AMP + Holo-[carboxylase] <=> biotinyl-5'-AMP + Apo-[carboxylase]  (intracellular)
   Genes: BALH_1391

2. biotin:CoA ligase (AMP-forming), EC 6.2.1.11, 6.3.4.10, 6.3.4.11, 6.3.4.15, 6.3.4.9
   H(+) + ATP + biotin <=> diphosphate(3-) + biotinyl-5'-AMP  (intracellular)
   Genes: BALH_1391

3. 7,8-Diaminononanoate:carbon-dioxide cyclo-ligase, EC 6.3.3.3
   3 H(+) + dethiobiotin(1-) + ADP + phosphate <=> 7,8-diaminononanoate cation + CO(2) + ATP  (intracellular)
   Genes: BALH_3734

4. 6-Carboxyhexanoyl-CoA:L-alanine C-carboxyhexanoyltransferase (decarboxylating), EC 2.3.1.47
   H(+) + L-alanine zwitterion + pimeloyl-CoA(5-) <=> 8-amino-7-oxononanoic acid zwitterion + CoA + CO(2)  (intracellular)
   Genes: BALH_3733

5. S-Adenosyl-L-methionine:8-amino-7-oxononanoate aminotransferase, EC 2.6.1.62
   8-amino-7-oxononanoic acid zwitterion + S-adenosyl-L-methionine <=> 7,8-diaminononanoate cation + S-adenosyl-4-methylthio-2-oxobutanoate  (intracellular)
   Genes: BALH_3735

6. RXN-11484.c, EC 2.3.1.47
   8-amino-7-oxononanoic acid zwitterion + CO(2) + holo-[acyl-carrier protein] <=> Pimelyl-[acyl-carrier protein] + L-alanine zwitterion  (intracellular)
   Genes: BALH_3733

7. pimelyl-[acyl-carrier protein] methyl ester hydrolase, EC 3.1.1.85
   Pimelyl-[acyl-carrier protein] + methanol <=> Pimelyl-[acyl-carrier protein] methyl ester + H2O  (intracellular)
   Genes: BALH_3732

8. pimelyl-[acyl-carrier protein]-methyl-ester:NADP+ oxidoreductase, EC 1.3.1.10
   H(+) + NADPH + Enoylpimeloyl-[acp] methyl ester <=> Pimelyl-[acyl-carrier protein] methyl ester + NADP(+)  (intracellular)
   Genes: BALH_1080

9. 3-hydroxyglutaryl-[acp]-methyl-ester:NADP+ oxidoreductase, EC 1.1.1.100
   H(+) + NADPH + 3-Ketoglutaryl-[acp] methyl ester <=> NADP(+) + 3-Hydroxyglutaryl-[acp] methyl ester  (intracellular)
   Genes: BALH_0171 or BALH_1735 or BALH_3007 or BALH_3196 or BALH_3413 or BALH_3482 or BALH_4205

10. 3-hydroxyglutaryl-[acp]-methyl-ester hydro-lyase, EC 4.2.1.59
   H2O + Enoylglutaryl-[acp] methyl ester <=> 3-Hydroxyglutaryl-[acp] methyl ester  (intracellular)
   Genes: BALH_2603 or BALH_4784

11. glutaryl-[acp]-methyl-ester:NADP+ oxidoreductase, EC 1.3.1.10
   H(+) + NADPH + Enoylglutaryl-[acp] methyl ester <=> NADP(+) + Glutaryl-[acp] methyl ester  (intracellular)
   Genes: BALH_1080

12. glutaryl-[acp]-methyl-ester:malonyl-[acyl-carrier protein] C-acyltransferase (decarboxylating), EC 2.3.1.179, 2.3.1.41
   CO(2) + holo-[acyl-carrier protein] + 3-Ketopimeloyl-[acp] methyl ester <=> carboxyacetyl-[acyl-carrier protein] + Glutaryl-[acp] methyl ester  (intracellular)
   Genes: BALH_1037

13. S-adenosyl-L-methionine:malonyl-CoA O-methyltransferase, EC 2.1.1.197
   H(+) + S-adenosyl-L-homocysteine + Malonyl-[acp] methyl ester <=> S-adenosyl-L-methionine + carboxyacetyl-[acyl-carrier protein]  (intracellular)
   Genes: BALH_3731

14. dethiobiotin:sulfur sulfurtransferase, EC 2.8.1.6
   2 H(+) + dethiobiotin(1-) + 2 S-adenosyl-L-methionine + 2 e(-) + a sulfur acceptor <=> biotin + 2 5'-deoxyadenosine + 2 L-methionine zwitterion  (intracellular)
   Genes: BALH_3730

15. malonyl-[acyl-carrier protein]-methyl-ester:malonyl-[acyl-carrier protein] C-acyltransferase, EC 2.3.1.179, 2.3.1.41
   CO(2) + holo-[acyl-carrier protein] + 3-Ketoglutaryl-[acp] methyl ester <=> carboxyacetyl-[acyl-carrier protein] + Malonyl-[acp] methyl ester  (intracellular)
   Genes: BALH_1037

16. 3-hydroxypimeloyl-[acp]-methyl-ester:NADP+ oxidoreductase, EC 1.1.1.100
   H(+) + NADPH + 3-Ketopimeloyl-[acp] methyl ester <=> NADP(+) + 3-Hydroxypimeloyl-[acp] methyl ester  (intracellular)
   Genes: BALH_0171 or BALH_1735 or BALH_3007 or BALH_3196 or BALH_3413 or BALH_3482 or BALH_4205

17. 3-hydroxypimeloyl-[acp]-methyl-ester hydro-lyase, EC 4.2.1.59
   H2O + Enoylpimeloyl-[acp] methyl ester <=> 3-Hydroxypimeloyl-[acp] methyl ester  (intracellular)
   Genes: BALH_2603 or BALH_4784